Path2Models BMID000000142450: D-Glutamine and D-glutamate metabolism
Organism: Lactococcus garvieae (strain Lg2)
3 reactions and 3 genes.
The model assigns no subsystems; reactions are grouped by the KEGG pathway of their KEGG reaction, so a group may be only a fragment of its pathway. Arrows are two-way because the pipeline did not curate directions.

- H(+) + ADP + phosphate + UDP-N-acetylmuramoyl-L-alanyl-D-glutamate(4-) <=> UDP-N-acetylmuramoyl-L-alaninate(3-) + ATP + D-glutamate in the intracellular. UDP-N-acetylmuramoyl-L-alanine:D-glutamate ligase(ADP-forming) (EC 6.3.2.9), encoded by LCGL_0451. KEGG R02783.
- H(+) + UDP-N-acetylmuramoyl-L-alaninate(3-) + ADP + phosphate <=> ATP + L-alanine zwitterion + UDP-N-acetyl-alpha-D-muramate in the intracellular. UDP-N-acetylmuramate:L-alanine ligase (ADP-forming) (EC 6.3.2.8), encoded by LCGL_1763. KEGG R03193.
- H2O + L-glutamine zwitterion <=> NH4(+) + L-glutamate in the intracellular. L-Glutamine amidohydrolase (EC 1.4.1.13, 1.4.7.1, 3.5.1.2, 3.5.1.38, 4.3.3.6, 6.3.5.4, 6.3.5.5), encoded by LCGL_1910. KEGG R00256.